Organism: Mus musculus
Category: Metabolite Pathway / Metabolic

Reactions among these elements:
1. Dihydroxyacetone phosphate + NADH => Glycerol 3-phosphate + NAD; catalyst: Glycerol-3-phosphate dehydrogenase [NAD(+)], cytoplasmic (Gpd1)
2. Docosanoyl-CoA + Glycerol 3-phosphate => Coenzyme A + LysoPA(22:0/0:0); catalyst: Glycerol-3-phosphate acyltransferase (Gpam)
3. LysoPA(22:0/0:0) + Pentadecanoyl-CoA => Coenzyme A + PA(22:0/15:0); catalyst: 1-Acyl-sn-glycerol-3-phosphate acyltransferase (Agpat2)
4. PA(22:0/15:0) + Water => DG(22:0/15:0/0:0) + Phosphate; catalyst: Phosphatidate phosphatase (Lpin1)
5. DG(22:0/15:0/0:0) + Gondoyl-CoA => TG(22:0/15:0/20:1(11Z)) + Coenzyme A; catalyst: Diacylglycerol O-acyltransferase

Proteins:
Glycerol-3-phosphate dehydrogenase [NAD(+)], cytoplasmic (Gpd1, P13707)

Metabolites:
Coenzyme A; DG(22:0/15:0/0:0); Dihydroxyacetone phosphate; Docosanoyl-CoA; Glycerol 3-phosphate; Gondoyl-CoA; Hydrogen Ion; LysoPA(22:0/0:0); NAD; NADH; PA(22:0/15:0); Pentadecanoyl-CoA; Phosphate; TG(22:0/15:0/20:1(11Z)); Water

Description:
A triglyceride (TG, triacylglycerol, TAG, or triacylglyceride) is an ester derived from glycerol and three fatty acids. Triglycerides are the main constituents of body fat in humans and other animals, as well as vegetable fat. They are also present in the blood to enable the bidirectional transference of adipose fat and blood glucose from the liver, and are a major component of human skin oils. (Wikipedia) De novo biosynthesis of triglycerides is also known as the phosphatidic acid pathway, and it is mainly associated with the liver and adipose tissue. All membrane-localized enzymes are coloured dark green in the image. First, dihydroxyacetone phosphate (or glycerone phosphate) from glycolysis is used by the cytosolic enzyme glycerol-3-phosphate dehydrogenase [NAD(+)] to synthesize sn-glycerol 3-phosphate. Second, the mitochondrial outer membrane enzyme glycerol-3-phosphate acyltransferase esterifies an acyl-group to the sn-1 position of sn-glycerol 3-phosphate to form 1-acyl-sn-glycerol 3-phosphate (lysophosphatidic acid or LPA). The next three steps are localized to the endoplasmic reticulum membrane. The enzyme 1-acyl-sn-glycerol-3-phosphate acyltransferase converts LPA into phosphatidic acid (1,2-diacyl-sn-glycerol 3-phosphate) by esterifying an acyl-group to the sn-2 position of the glycerol backbone. Next, magnesium-dependent phosphatidate phosphatase catalyzes the conversion of phosphatidic acid into diacylglycerol. Last, the enzyme diacylglycerol O-acyltransferase synthesizes triacylglycerol from diacylglycerol and a fatty acyl-CoA.

References:
PMID 3027100, PMID 3755721, PMID 3015943, PMID 1721057, PMID 16682971, PMID 16141072, PMID 9299423, PMID 14656967, PMID 15367102, PMID 11792863, PMID 11138012, PMID 9789033

Pathway: De Novo Triacylglycerol Biosynthesis TG(22:0/15:0/20:1(11Z)) (SMP0133908)